Pyrimidine metabolism in Janibacter melonis
Subsystem of 262209.27 (emmamglass/ProbioticsAndWomensHealth), a genome-scale metabolic model of Janibacter melonis. It holds 73 reactions and 60 genes.
The model file names no subsystems; reactions are grouped by the subsystem or pathway that their identifiers have in BiGG, VMH, KEGG or MetaCyc, so a group may be only a fragment of its pathway.
Identifiers like jme:EEW87_006540 are KEGG genes, often of other species, which seem to stand in for this genome's matching genes.

1. CARBPSYN-RXN, EC 6.3.5.5
   H2O + 2 ATP + L-Glutamine + H2CO3 => 2 ADP + Phosphate + L-Glutamate + 2 H+ + Carbamoylphosphate  (cytosol)
   Genes: jme:EEW87_006540 or jme:EEW87_006535 or haxi:HAALTHF_04080n

2. ASPCARBTRANS-RXN, EC 2.1.3.2
   L-Aspartate + Carbamoylphosphate => Phosphate + H+ + N-Carbamoyl-L-aspartate  (cytosol)
   Genes: jme:EEW87_006525

3. Dihydroorotase, EC 3.5.2.3
   N-Carbamoyl-L-aspartate + H+ <=> H2O + S-Dihydroorotate  (cytosol)
   Genes: tfu:Tfu_1055 or jme:EEW87_006530

4. (S)-Dihydroorotate:Nad+ Oxidoreductase, EC 1.3.1.14, 1.3.3.2
   S-Dihydroorotate + NAD <=> Orotate + NADH + H+  (cytosol)
   Genes: jme:EEW87_006550

5. OPRT, EC 2.4.2.10
   Orotidylic acid + PPi + H+ <=> PRPP + Orotate  (cytosol)
   Genes: jme:EEW87_001020

6. UMP diphosphorylase, EC 2.4.2.9
   Uracil + PRPP => PPi + H+ + UMP  (cytosol)
   Genes: jme:EEW87_006520 or jme:EEW87_001880

7. Rxnqt-4150, EC 3.1.3.5
   UMP + H2O => Uridine + Phosphate  (cytosol)
   Genes: pri:PRIO_0585 or sala:ESZ53_08050 or bih:BIP78_1623 or salc:C2138_11790 or jme:EEW87_008990 or aja:AJAP_41355

8. Cytidine Deaminase, EC 3.5.4.5
   H2O + H+ + Cytidine <=> NH3 + Uridine  (cytosol)
   Genes: jme:EEW87_003635

9. ITP:uridine 5'-phosphotransferase, EC 2.7.1.48
   ITP + Uridine <=> H+ + IDP + UMP  (cytosol)
   Genes: djj:COP05_03410 or jme:EEW87_003670

10. ITP:cytidine 5'-phosphotransferase, EC 2.7.1.48
   ITP + Cytidine <=> CMP + H+ + IDP  (cytosol)
   Genes: djj:COP05_03410 or jme:EEW87_003670

11. dUTP:uridine 5'-phosphotransferase, EC 2.7.1.48
   Uridine + dUTP <=> H+ + UMP + dUDP  (cytosol)
   Genes: djj:COP05_03410 or jme:EEW87_003670

12. dGTP:uridine 5'-phosphotransferase, EC 2.7.1.48
   dGTP + Uridine <=> H+ + UMP + dGDP  (cytosol)
   Genes: djj:COP05_03410 or jme:EEW87_003670

13. GTP:uridine 5'-phosphotransferase, EC 2.7.1.48
   GTP + Uridine <=> GDP + H+ + UMP  (cytosol)
   Genes: djj:COP05_03410 or jme:EEW87_003670

14. UTP:uridine 5'-phosphotransferase, EC 2.7.1.48
   UTP + Uridine <=> UDP + H+ + UMP  (cytosol)
   Genes: djj:COP05_03410 or jme:EEW87_003670

15. dCTP:uridine 5'-phosphotransferase, EC 2.7.1.48
   Uridine + dCTP <=> H+ + UMP + dCDP  (cytosol)
   Genes: djj:COP05_03410 or jme:EEW87_003670

16. dTTP:uridine 5'-phosphotransferase, EC 2.7.1.48
   Uridine + TTP <=> H+ + UMP + dTDP  (cytosol)
   Genes: djj:COP05_03410 or jme:EEW87_003670

17. ATP:uridine 5'-phosphotransferase, EC 2.7.1.48
   ATP + Uridine <=> ADP + H+ + UMP  (cytosol)
   Genes: djj:COP05_03410 or jme:EEW87_003670

18. dATP:uridine 5'-phosphotransferase, EC 2.7.1.48
   dATP + Uridine <=> H+ + UMP + dADP  (cytosol)
   Genes: djj:COP05_03410 or jme:EEW87_003670

19. Ump Kinase, EC 2.7.4.14, 2.7.4.22, 2.7.4.4
   ATP + H+ + UMP <=> ADP + UDP  (cytosol)
   Genes: jme:EEW87_009795 or jme:EEW87_007755

20. dATP:cytidine 5'-phosphotransferase, EC 2.7.1.48
   dATP + Cytidine <=> CMP + H+ + dADP  (cytosol)
   Genes: djj:COP05_03410 or jme:EEW87_003670

21. Thymidylate Kinase, EC 2.7.4.12, 2.7.4.13, 2.7.4.9
   ATP + H+ + dTMP <=> dTDP + ADP  (cytosol)
   Genes: fri:FraEuI1c_0317 or jme:EEW87_002505 or fsy:FsymDg_4341

22. Dtdp Phosphotransferase, EC 2.7.4.6
   ATP + dTDP <=> TTP + ADP  (cytosol)
   Genes: jme:EEW87_005215

23. dTTP:cytidine 5'-phosphotransferase, EC 2.7.1.48
   TTP + Cytidine <=> CMP + H+ + dTDP  (cytosol)
   Genes: djj:COP05_03410 or jme:EEW87_003670

24. 2'-Deoxycytidine diphosphate:oxidized-thioredoxin 2'-oxidoreductase, EC 1.17.4.1
   CDP + trdrd <=> dCDP + H2O + trdox  (cytosol)
   Genes: jme:EEW87_009235 or thas:C6Y53_03775

25. Dcdp Phosphotransferase, EC 2.7.4.6
   ATP + dCDP <=> dCTP + ADP  (cytosol)
   Genes: jme:EEW87_005215

26. dCTP:cytidine 5'-phosphotransferase, EC 2.7.1.48
   dCTP + Cytidine <=> CMP + H+ + dCDP  (cytosol)
   Genes: djj:COP05_03410 or jme:EEW87_003670

27. dCDP nucleotidohydrolase, EC 3.6.1.12, 3.6.1.6
   H2O + dCDP => Phosphate + 2 H+ + dCMP  (cytosol)
   Genes: jme:EEW87_008910

28. 5'-Nucleotidase (Dcmp), EC 3.1.3.-, 3.1.3.5
   dCMP + H2O => Deoxycytidine + Phosphate  (cytosol)
   Genes: pri:PRIO_0585 or sala:ESZ53_08050 or bih:BIP78_1623 or salc:C2138_11790 or jme:EEW87_008990 or aja:AJAP_41355

29. Deoxycytidine aminohydrolase, EC 3.5.4.14, 3.5.4.5
   H2O + H+ + Deoxycytidine <=> NH3 + Deoxyuridine  (cytosol)
   Genes: jme:EEW87_003635

30. ATP:deoxyuridine 5'-phosphotransferase, EC 2.7.1.21
   ATP + Deoxyuridine <=> ADP + H+ + dUMP  (cytosol)
   Genes: jme:EEW87_008365

31. 5'-Nucleotidase (Dump), EC 3.1.3.5
   dUMP + H2O => Deoxyuridine + Phosphate  (cytosol)
   Genes: pri:PRIO_0585 or sala:ESZ53_08050 or bih:BIP78_1623 or salc:C2138_11790 or jme:EEW87_008990 or aja:AJAP_41355

32. deoxyuridine:orthophosphate 2-deoxy-D-ribosyltransferase, EC 2.4.2.1, 2.4.2.23, 2.4.2.3
   Phosphate + Deoxyuridine <=> Uracil + deoxyribose-1-phosphate  (cytosol)
   Genes: ane:AN27039_0084 or jme:EEW87_003640 or jme:EEW87_003680

33. 5-ribosyluracil 5-phosphate synthetase, EC 3.2.-.-, 4.2.1.70
   Uracil + ribose-5-phosphate <=> Pseudouridine 5'-phosphate + H2O  (cytosol)
   Genes: jme:EEW87_000085

34. Uracil,Fmnh2:Oxygen Oxidoreductase (Uracil Hydroxylating, Ring-Opening), EC 1.14.99.46
   O2 + Uracil + FMNH2 => (2Z)-3-(carbamoylamino)prop-2-eneperoxoic acid + FMN  (cytosol)
   Genes: put:PT7_2685

35. (Z)-3-ureidoacrylate-peracid amidohydrolase, EC 3.5.1.-, 3.5.1.110
   (2Z)-3-(carbamoylamino)prop-2-eneperoxoic acid + H2O <=> (2Z)-3-aminoprop-2-eneperoxoic acid + H+ + Carbamate  (cytosol)
   Genes: msr:AU15_11425

36. Thymidine:Phosphate Deoxy-Alpha-D-Ribosyltransferase, EC 2.4.2.2, 2.4.2.4
   Phosphate + Thymidine <=> deoxyribose-1-phosphate + Thymine  (cytosol)
   Genes: ane:AN27039_0084 or jme:EEW87_003640

37. 5-Methylcytosine aminohydrolase, EC 3.5.4.1
   5-Methylcytosine + H2O + H+ <=> Thymine + NH3  (cytosol)
   Genes: sfa:Sfla_2548

38. ATP:dUMP phosphotransferase, EC 2.7.4.4, 2.7.4.9
   ATP + H+ + dUMP <=> dUDP + ADP  (cytosol)
   Genes: fri:FraEuI1c_0317 or jme:EEW87_002505 or fsy:FsymDg_4341

39. 2'-Deoxyuridine 5'-diphosphate:oxidized-thioredoxin, EC 1.17.4.1
   UDP + trdrd <=> H2O + dUDP + trdox  (cytosol)
   Genes: jme:EEW87_009235 or thas:C6Y53_03775

40. Dudp Phosphotransferase, EC 2.7.4.6
   ATP + dUDP <=> ADP + dUTP  (cytosol)
   Genes: jme:EEW87_005215

41. Dutp Pyrophosphatase, EC 3.6.1.19, 3.6.1.23
   dUTP + H2O => PPi + 2 H+ + dUMP  (cytosol)
   Genes: jme:EEW87_004625 or cst:CLOST_0588 or ntr:B0W44_04475 or erz:ER308_01015 or jme:EEW87_008335 or jme:EEW87_003075

42. Dcmp Aminohydrolase, EC 3.5.4.12
   H2O + H+ + dCMP <=> NH3 + dUMP  (cytosol)
   Genes: jme:EEW87_011505

43. 5,10-Methylenetetrahydrofolate:dUMP C-methyltransferase, EC 2.1.1.45
   5-10-Methylenetetrahydrofolate + dUMP => dTMP + Dihydrofolate  (cytosol)
   Genes: jme:EEW87_005345

44. 5'-nucleotidase (dTMP), EC 3.1.3.35, 3.1.3.5
   dTMP + H2O => Thymidine + Phosphate  (cytosol)
   Genes: pri:PRIO_0585 or sala:ESZ53_08050 or bih:BIP78_1623 or salc:C2138_11790 or jme:EEW87_008990 or aja:AJAP_41355

45. ATP:thymidine 5'-phosphotransferase, EC 2.7.1.21
   Thymidine + ATP <=> dTMP + ADP + H+  (cytosol)
   Genes: jme:EEW87_008365

46. dUTP:cytidine 5'-phosphotransferase, EC 2.7.1.48
   dUTP + Cytidine <=> CMP + H+ + dUDP  (cytosol)
   Genes: djj:COP05_03410 or jme:EEW87_003670

47. Dctp Deaminase, EC 3.5.4.13
   H2O + H+ + dCTP <=> NH3 + dUTP  (cytosol)
   Genes: jme:EEW87_001530

48. Thioredoxin Reductase (Nadph), EC 1.6.4.5, 1.8.1.9
   NADPH + H+ + trdox <=> NADP + trdrd  (cytosol)
   Genes: mmin:MMIN_38450 or ske:Sked_03360 or nad:NCTC11293_04798 or psim:KR76_26690 or pto:PTO0734 or jme:EEW87_008270 or jme:EEW87_015265

49. Cytidylate Kinase, EC 2.7.4.14, 2.7.4.25
   ATP + H+ + dCMP <=> ADP + dCDP  (cytosol)
   Genes: jme:EEW87_007755

50. dCTP nucleotidohydrolase, EC 3.6.1.12, 3.6.1.65, 3.6.1.9
   dCTP + H2O => PPi + 2 H+ + dCMP  (cytosol)
   Genes: jme:EEW87_008910

51. dGTP:cytidine 5'-phosphotransferase, EC 2.7.1.48
   dGTP + Cytidine <=> CMP + H+ + dGDP  (cytosol)
   Genes: djj:COP05_03410 or jme:EEW87_003670

52. 2',3'-Cyclic UMP 3'-nucleotidohydrolase, EC 3.1.4.16
   2',3'-Cyclic UMP + H2O <=> 3'-UMP + H+  (cytosol)
   Genes: pri:PRIO_0585

53. 3'-nucleotidase (3'-UMP), EC 3.1.3.6
   H2O + 3'-UMP => Phosphate + Uridine  (cytosol)
   Genes: pri:PRIO_0585

54. Cytidine-5'-Monophosphate Phosphohydrolase, EC 3.1.3.5, 3.1.3.91
   H2O + CMP => Cytidine + Phosphate  (cytosol)
   Genes: pri:PRIO_0585 or sala:ESZ53_08050 or bih:BIP78_1623 or salc:C2138_11790 or jme:EEW87_008990 or aja:AJAP_41355

55. UTP:cytidine 5'-phosphotransferase, EC 2.7.1.48
   UTP + Cytidine <=> UDP + CMP + H+  (cytosol)
   Genes: djj:COP05_03410 or jme:EEW87_003670

56. ATP:cytidine 5'-phosphotransferase, EC 2.7.1.-, 2.7.1.213, 2.7.1.48
   ATP + Cytidine <=> ADP + CMP + H+  (cytosol)
   Genes: djj:COP05_03410 or jme:EEW87_003670

57. GTP:cytidine 5'-phosphotransferase, EC 2.7.1.-, 2.7.1.48
   GTP + Cytidine <=> GDP + CMP + H+  (cytosol)
   Genes: djj:COP05_03410 or jme:EEW87_003670

58. 2',3'-Cyclic CMP 3'-nucleotidohydrolase, EC 3.1.4.16
   2',3'-Cyclic CMP + H2O <=> 3'-CMP + H+  (cytosol)
   Genes: pri:PRIO_0585

59. 3'-nucleotidase (3'-cMP), EC 3.1.3.6
   H2O + 3'-CMP => Phosphate + Cytidine  (cytosol)
   Genes: pri:PRIO_0585

60. Cytidine-5'-Monophosphate Phosphoribohydrolase, EC 3.2.2.10
   H2O + CMP <=> Cytosine + alpha-D-Ribose 5-phosphate  (cytosol)
   Genes: pvc:G3341_15655

61. Cytosine aminohydrolase, EC 3.5.4.1
   H2O + H+ + Cytosine => NH3 + Uracil  (cytosol)
   Genes: sfa:Sfla_2548

62. 3-Hydroxypropionate:Nadp+ Oxidoreductase, EC 1.1.1.-, 1.1.1.298
   Hydracrylic acid + NADP <=> 3-Oxopropanoate + NADPH + H+  (cytosol)
   Genes: smb:smi_0406 or lib:E4T55_08220 or mag:amb2390 or gba:J421_2815

63. Beta-ureidopropionase, EC 3.5.1.6
   3-Ureidopropanoate + H2O + 2 H+ => beta-Alanine + CO2 + NH3  (cytosol)
   Genes: tce:A3L02_06525

64. 3-Ureidoisobutyrate amidohydrolase, EC 3.5.1.6
   3-Ureidoisobutyrate + H2O + 2 H+ => L-3-Amino-isobutyrate + CO2 + NH3  (cytosol)
   Genes: tce:A3L02_06525

65. Ureidoacrylate Amidohydrolase, EC 3.5.1.110
   (2Z)-3-(carbamoylamino)prop-2-enoate + H2O => (2Z)-3-aminoprop-2-enoate + H+ + Carbamate  (cytosol)
   Genes: msr:AU15_11425

66. ATP:UDP phosphotransferase, EC 2.7.4.6
   ATP + UDP <=> ADP + UTP  (cytosol)
   Genes: jme:EEW87_005215

67. CTP aminohydrolase, EC 3.5.4.13
   H2O + CTP + H+ <=> NH3 + UTP  (cytosol)
   Genes: jme:EEW87_001530

68. CTP synthase, EC 6.3.4.2
   H2O + ATP + L-Glutamine + UTP => ADP + Phosphate + L-Glutamate + CTP + 2 H+  (cytosol)
   Genes: jme:EEW87_006330

69. ATP:CDP phosphotransferase, EC 2.7.4.6
   ATP + CDP <=> ADP + CTP  (cytosol)
   Genes: jme:EEW87_005215

70. Utp:Ammonia Ligase (Adp-Forming), EC 6.3.4.2
   ATP + NH3 + UTP => ADP + Phosphate + CTP + 2 H+  (cytosol)
   Genes: jme:EEW87_006330

71. Atp:2'-Deoxy-5-Hydroxymethylcytidine-5'-Diphosphate Phosphotransferase, EC 2.7.4.6
   2'-Deoxy-5-hydroxymethylcytidine-5'-diphosphate + ATP <=> 2'-Deoxy-5-hydroxymethylcytidine-5'-triphosphate + ADP  (cytosol)
   Genes: jme:EEW87_005215

72. ODCase, EC 4.1.1.23
   H+ + Orotidylic acid => CO2 + UMP  (cytosol)
   Genes: jme:EEW87_006555

73. Cytidylate Kinase, EC 2.7.4.14, 2.7.4.25
   ATP + CMP + H+ <=> ADP + CDP  (cytosol)
   Genes: jme:EEW87_007755

Genes: jme:EEW87_006540, jme:EEW87_006535, haxi:HAALTHF_04080n, pri:PRIO_0585, sala:ESZ53_08050, bih:BIP78_1623, salc:C2138_11790, jme:EEW87_008990, aja:AJAP_41355, jme:EEW87_008365, jme:EEW87_006550, pvc:G3341_15655, jme:EEW87_004625, cst:CLOST_0588, ntr:B0W44_04475, erz:ER308_01015, jme:EEW87_008335, jme:EEW87_003075, jme:EEW87_003635, jme:EEW87_006520, jme:EEW87_001880, tfu:Tfu_1055, jme:EEW87_006530, fri:FraEuI1c_0317, jme:EEW87_002505, fsy:FsymDg_4341, ane:AN27039_0084, jme:EEW87_003640, jme:EEW87_003680, smb:smi_0406, lib:E4T55_08220, mag:amb2390, gba:J421_2815, tce:A3L02_06525, jme:EEW87_001020, msr:AU15_11425, jme:EEW87_006525, mmin:MMIN_38450, ske:Sked_03360, nad:NCTC11293_04798, psim:KR76_26690, pto:PTO0734, jme:EEW87_008270, jme:EEW87_015265, jme:EEW87_000085, jme:EEW87_009235, thas:C6Y53_03775, jme:EEW87_005215, djj:COP05_03410, jme:EEW87_003670, jme:EEW87_001530, jme:EEW87_009795, jme:EEW87_007755, jme:EEW87_006555, jme:EEW87_008910, jme:EEW87_006330, sfa:Sfla_2548, jme:EEW87_011505, jme:EEW87_005345, put:PT7_2685